Cardiolipin Biosynthesis CL(i-12:0/i-21:0/a-25:0/i-16:0) (SMP0054071, PW054979)

Organism: Homo sapiens
Category: Disease

Summary:
Cardiolipin (CL) is an important component of the inner mitochondrial membrane where it constitutes about 20% of the total lipid composition. It is essential for the optimal function of numerous enzymes that are involved in mitochondrial energy metabolism. (Wikipedia) Cardiolipin biosynthesis occurs mainly in the mitochondria, but there also exists an alternative synthesis route for CDP-diacylglycerol that takes place in the endoplasmic reticulum. This second route may supplement this pathway. All membrane-localized enzymes are coloured dark green in the image. First, dihydroxyacetone phosphate (or glycerone phosphate) from glycolysis is used by the cytosolic enzyme glycerol-3-phosphate dehydrogenase [NAD(+)] to synthesize sn-glycerol 3-phosphate. Second, the mitochondrial outer membrane enzyme glycerol-3-phosphate acyltransferase esterifies an acyl-group to the sn-1 position of sn-glycerol 3-phosphate to form 1-acyl-sn-glycerol 3-phosphate (lysophosphatidic acid or LPA). Third, the enzyme 1-acyl-sn-glycerol-3-phosphate acyltransferase converts LPA into phosphatidic acid (PA or 1,2-diacyl-sn-glycerol 3-phosphate) by esterifying an acyl-group to the sn-2 position of the glycerol backbone. PA is then transferred to the inner mitochondrial membrane to continue cardiolipin synthesis. Fourth, magnesium-dependent phosphatidate cytidylyltransferase catalyzes the conversion of PA into CDP-diacylglycerol. Fifth, CDP-diacylglycerol--glycerol-3-phosphate 3-phosphatidyltransferase synthesizes phosphatidylglycerophosphate (PGP). Sixth, phosphatidylglycerophosphatase and protein-tyrosine phosphatase dephosphorylates PGP to form phosphatidylglycerol (PG). Last, cardiolipin synthase catalyzes the synthesis of cardiolipin by transferring a phosphatidyl group from a second CDP-diacylglycerol to PG. It requires a divalent metal cation cofactor. Newly synthesized cardiolipins undergo remodeling, a process carried out by the enzyme tafazzin. A mutated tafazzin gene disrupts this post-synthetic remodeling and causes Barth syndrome (BTHS), an X-linked human disease (PMID: 16973164). BTHS patients seem to lack acyl specificity and consequently, many potential cardiolipin species can exist (PMID: 16226238).

Reactions:
1. NADH + Dihydroxyacetone phosphate + Hydrogen Ion => NAD + Glycerol 3-phosphate; catalyst: Glycerol-3-phosphate dehydrogenase [NAD(+)], cytoplasmic (GPD1)
2. Isododecanoyl-CoA + Glycerol 3-phosphate => Coenzyme A + LPA(i-12:0/0:0); catalyst: Glycerol-3-phosphate acyltransferase 1, mitochondrial (GPAM)
3. LPA(i-12:0/0:0) + Isoheneicosanoyl-CoA => Coenzyme A + PA(i-12:0/i-21:0); catalyst: 1-acyl-sn-glycerol-3-phosphate acyltransferase epsilon (AGPAT5)
4. Cytidine triphosphate + PA(i-12:0/i-21:0) => CDP-DG(i-12:0/i-21:0) + Pyrophosphate; catalyst: Phosphatidate cytidylyltransferase 2 (CDS2); EC 2.7.7.41
5. CDP-DG(i-12:0/i-21:0) + Glycerol 3-phosphate => Cytidine monophosphate + PGP(i-12:0/i-21:0); catalyst: CDP-diacylglycerol--glycerol-3-phosphate 3-phosphatidyltransferase, mitochondrial (PGS1); EC 2.7.8.5
6. Water + PGP(i-12:0/i-21:0) => Phosphate + PG(i-12:0/i-21:0); catalyst: Phosphatidylglycerophosphatase and protein-tyrosine phosphatase 1 (PTPMT1)
7. CDP-DG(a-25:0/i-16:0) + PG(i-12:0/i-21:0) => Cytidine monophosphate + CL(i-12:0/i-21:0/a-25:0/i-16:0); catalyst: Cardiolipin synthase (CRLS1)

Linked pathways:
Glycolysis via Dihydroxyacetone phosphate

Proteins:
Phosphatidate cytidylyltransferase 2 (CDS2, O95674); Cardiolipin synthase (CRLS1, Q9UJA2); CDP-diacylglycerol--glycerol-3-phosphate 3-phosphatidyltransferase, mitochondrial (PGS1, Q32NB8); Glycerol-3-phosphate acyltransferase 1, mitochondrial (GPAM, Q9HCL2); Glycerol-3-phosphate dehydrogenase [NAD(+)], cytoplasmic (GPD1, P21695); Phosphatidylglycerophosphatase and protein-tyrosine phosphatase 1 (PTPMT1, Q8WUK0); 1-acyl-sn-glycerol-3-phosphate acyltransferase epsilon (AGPAT5, Q9NUQ2)

Metabolites:
CDP-DG(a-25:0/i-16:0); CDP-DG(i-12:0/i-21:0); CL(i-12:0/i-21:0/a-25:0/i-16:0); Coenzyme A; Cytidine monophosphate; Cytidine triphosphate; Dihydroxyacetone phosphate; Glycerol 3-phosphate; Hydrogen Ion; Isododecanoyl-CoA; Isoheneicosanoyl-CoA; LPA(i-12:0/0:0); NAD; NADH; PA(i-12:0/i-21:0); PG(i-12:0/i-21:0); PGP(i-12:0/i-21:0); Phosphate; Pyrophosphate; Water

References:
PMID 16678169, PMID 21173190, PMID 22409430, PMID 18238778, PMID 16460752, PMID 24549054, PMID 7772607, PMID 14702039, PMID 17974005